Organism: Saccharomyces cerevisiae
Category: Metabolic

## Summary
The biosynthesis of cardiolipin (CL) begins in the endoplasmic reticulum. Glycerone phosphate interacts with an NADPH resulting in the release of NADP and glycerol 3-phosphate. Glycerol 3-phosphate reacts with glycerol-3-phosphate O-acyltransferase resulting in the release of 1-acyl-sn-glycerol 3-phosphate (lysophosphatidic acid or LysoPA). The resulting compound reacts with an acyl-CoA via lysophosphatidate acyltransferase, resulting in the release of a phosphatidic acid (PA or 1,2-diacyl-sn-glycerol 3-phosphate). Phosphatidic acid is transported to the mitochondrial outer membrane. Once in, it gets transported into the mitochondrial inner membrane. The phosphatidic acid reacts with cytidine triphosphate through a phosphatidate cytidyltransferase resulting in the release of a CDP-diacylglycerol (CDP-DG). The resulting compound reacts with a glycerol 3-phosphate through a CDP-diacylglycerol-glycerol-3-phosphate 3-phosphatidyltransferase resulting in the release of cytidine monophosphate and phosphatidylglycerophosphate (PGP). PGP reacts with phosphatidylglycerophosphatase GEP4 resulting in the release of phosphatidylglycerol (PG). PG reacts with a CDP-DG through a cardiolipin synthase resulting in the release of CL and cytidine monophosphate. Cardiolipin remodelling begins with the removal of an acyl chain to form 1-monolysocardiolipin (1-MLCL) via the lipase Cld1p. This is followed by the enzyme Taz1p transferring an acyl chain from a phospholipid (e.g. phosphatidylcholine) to reform cardiolipin.

## Reactions
1. Hydrogen Ion + Glycerone phosphate + NADPH => NADP + Glycerol 3-phosphate
2. (2E)-Hexadecenoyl-CoA + Glycerol 3-phosphate => Coenzyme A + 1-palmitoylglycerol 3-phosphate; enzyme: Glycerol-3-phosphate O-acyltransferase (GPT2, SCT1)
3. Palmityl-CoA + 1-palmitoylglycerol 3-phosphate => Coenzyme A + PA(10:0/25:1(9Z)); enzyme: oleoyl-CoA: lysophosphatidate acyltransferase (LOA1, ALE1, TGL4, SLC1, TGL5)
4. Transport: PA(10:0/25:1(9Z)) [Mitochondrial Outer Membrane] => PA(10:0/25:1(9Z)) [Inner Membrane]; transporter: Ups1/Mdm35p heterodimer (UPS1, MDM35)
5. Transport: PA(10:0/25:1(9Z)) [Endoplasmic Reticulum] => PA(10:0/25:1(9Z)) [Mitochondrial Outer Membrane]; transporter: ERMES COMPLEX (MMM1, MDM12, MDM10, MDM34)
6. Cytidine triphosphate + PA(10:0/25:1(9Z)) + Hydrogen Ion => CDP-DG(10:0/25:1(9Z)) + Pyrophosphate; enzyme: Phosphatidate cytidylyltransferase (CDS1, TAM41); EC 2.7.7.41
7. CDP-DG(10:0/25:1(9Z)) + Glycerol 3-phosphate => Cytidine monophosphate + PGP(10:0/25:1(9Z)) + Hydrogen Ion; enzyme: CDP-diacylglycerol--glycerol-3-phosphate 3-phosphatidyltransferase (PGS1); EC 2.7.8.5
8. Water + PGP(10:0/25:1(9Z)) => PG(10:0/25:1(9Z)) + Phosphate; enzyme: Phosphatidylglycerophosphatase GEP4, mitochondrial (GEP4); EC 3.1.3.27
9. PG(10:0/25:1(9Z)) + CDP-DG(10:0/25:1(9Z)) => Cytidine monophosphate + Hydrogen Ion + CL(10:0/25:1(9Z)/10:0/25:1(9Z)); enzyme: Cardiolipin synthase (CMP-forming) (CRD1); EC 2.7.8.41
10. CL(10:0/25:1(9Z)/10:0/25:1(9Z)) => CL(10:0/25:1(9Z)/10:0/25:1(9Z)) (the change is not specified)
11. CL(10:0/25:1(9Z)/10:0/25:1(9Z)) => 1-MLCL(0:0/16:0/16:0/16:0); enzyme: lipase Cldp1 (CENPK1137D_3078)
12. 1-MLCL(0:0/16:0/16:0/16:0) => 2-MLCL(16:0/16:0/16:0/0:0)
13. 2-MLCL(16:0/16:0/16:0/0:0) => 2-MLCL(16:0/16:0/16:0/0:0) (the change is not specified)
14. 2-MLCL(16:0/16:0/16:0/0:0) => CL(10:0/25:1(9Z)/10:0/25:1(9Z)); enzyme: transacylase Taz1p (CENPK1137D_1833)

## Proteins
Glycerol-3-phosphate O-acyltransferase 2 (GPT2, P36148); Glycerol-3-phosphate O-acyltransferase 1 (SCT1, P32784); acyl-CoA:lyso-phospholipid acyltransferase (ALE1, Q08548); Probable 1-acyl-sn-glycerol-3-phosphate acyltransferase (SLC1, P33333); Lipase 4 (TGL4, P36165); Lysophosphatidic acid:oleoyl-CoA acyltransferase 1 (LOA1, Q06508); Lipase 5 (TGL5, Q12043); CDP-diacylglycerol--glycerol-3-phosphate 3-phosphatidyltransferase (PGS1, P25578); Phosphatidate cytidylyltransferase, mitochondrial (TAM41, P53230); Phosphatidylglycerophosphatase GEP4, mitochondrial (GEP4, P38812); Protein UPS1, mitochondrial (UPS1, Q05776); Mitochondrial distribution and morphology protein 34 (MDM34, P53083); Phosphatidate cytidylyltransferase (CDS1, P38221); Mitochondrial distribution and morphology protein 35 (MDM35, O60200); Maintenance of mitochondrial morphology protein 1 (MMM1, P41800); Mitochondrial distribution and morphology protein 10 (MDM10, P18409); Mitochondrial distribution and morphology protein 12 (MDM12, Q92328); Cardiolipin synthase (CMP-forming) (CRD1, Q07560); lipase Cldp1 (CENPK1137D_3078, N1P9W4); transacylase Taz1p (CENPK1137D_1833, N1NWI7)

## Metabolites
(2E)-Hexadecenoyl-CoA; 1-MLCL(0:0/16:0/16:0/16:0); 1-palmitoylglycerol 3-phosphate; 2-MLCL(16:0/16:0/16:0/0:0); CDP-DG(10:0/25:1(9Z)); CL(10:0/25:1(9Z)/10:0/25:1(9Z)); Coenzyme A; Cytidine monophosphate; Cytidine triphosphate; Glycerol 3-phosphate; Glycerone phosphate; Hydrogen Ion; NADP; NADPH; PA(10:0/25:1(9Z)); PG(10:0/25:1(9Z)); PGP(10:0/25:1(9Z)); Palmityl-CoA; Phosphate; Pyrophosphate; Water

Pathway: Cardiolipin Biosynthesis CL(10:0/25:1(9Z)/10:0/25:1(9Z)) (SMP0005071, PW005869)